De Novo Triacylglycerol Biosynthesis TG(16:1(9Z)/18:3(6Z,9Z,12Z)/18:1(9Z)) (SMP0021459, PW022334)

Organism: Homo sapiens
Category: Metabolic

Description
A triglyceride (TG, triacylglycerol, TAG, or triacylglyceride) is an ester derived from glycerol and three fatty acids. Triglycerides are the main constituents of body fat in humans and other animals, as well as vegetable fat. They are also present in the blood to enable the bidirectional transference of adipose fat and blood glucose from the liver, and are a major component of human skin oils. (Wikipedia) De novo biosynthesis of triglycerides is also known as the phosphatidic acid pathway, and it is mainly associated with the liver and adipose tissue. All membrane-localized enzymes are coloured dark green in the image. First, dihydroxyacetone phosphate (or glycerone phosphate) from glycolysis is used by the cytosolic enzyme glycerol-3-phosphate dehydrogenase [NAD(+)] to synthesize sn-glycerol 3-phosphate. Second, the mitochondrial outer membrane enzyme glycerol-3-phosphate acyltransferase esterifies an acyl-group to the sn-1 position of sn-glycerol 3-phosphate to form 1-acyl-sn-glycerol 3-phosphate (lysophosphatidic acid or LPA). The next three steps are localized to the endoplasmic reticulum membrane. The enzyme 1-acyl-sn-glycerol-3-phosphate acyltransferase converts LPA into phosphatidic acid (1,2-diacyl-sn-glycerol 3-phosphate) by esterifying an acyl-group to the sn-2 position of the glycerol backbone. Next, magnesium-dependent phosphatidate phosphatase catalyzes the conversion of phosphatidic acid into diacylglycerol. Last, the enzyme diacylglycerol O-acyltransferase synthesizes triacylglycerol from diacylglycerol and a fatty acyl-CoA.

Reactions and transport
1. NADH + Dihydroxyacetone phosphate + Hydrogen Ion => NAD + Glycerol 3-phosphate; catalyst: Glycerol-3-phosphate dehydrogenase [NAD(+)], cytoplasmic (GPD1)
2. Palmitoleyl-CoA + Glycerol 3-phosphate => Coenzyme A + LPA(16:1(9Z)/0:0); catalyst: Glycerol-3-phosphate acyltransferase 1, mitochondrial (GPAM)
3. LPA(16:1(9Z)/0:0) + gamma-Linolenoyl-CoA => Coenzyme A + PA(16:1(9Z)/18:3(6Z,9Z,12Z)); catalyst: 1-acyl-sn-glycerol-3-phosphate acyltransferase alpha (AGPAT1)
4. PA(16:1(9Z)/18:3(6Z,9Z,12Z)) + Water => DG(16:1(9Z)/18:3(6Z,9Z,12Z)/0:0) + Phosphate; catalyst: Phosphatidate phosphatase LPIN1 (LPIN1)
5. Oleoyl-CoA + DG(16:1(9Z)/18:3(6Z,9Z,12Z)/0:0) => Coenzyme A + TG(16:1(9Z)/18:3(6Z,9Z,12Z)/18:1(9Z)); catalyst: Diacylglycerol O-acyltransferase 1 (DGAT1)

Linked pathways
Glycolysis via Dihydroxyacetone phosphate

Proteins
Glycerol-3-phosphate acyltransferase 1, mitochondrial (GPAM, Q9HCL2); Glycerol-3-phosphate dehydrogenase [NAD(+)], cytoplasmic (GPD1, P21695); 1-acyl-sn-glycerol-3-phosphate acyltransferase alpha (AGPAT1, Q99943); Diacylglycerol O-acyltransferase 1 (DGAT1, O75907); Phosphatidate phosphatase LPIN1 (LPIN1, Q14693)

Metabolites
Coenzyme A; DG(16:1(9Z)/18:3(6Z,9Z,12Z)/0:0); Dihydroxyacetone phosphate; Glycerol 3-phosphate; Hydrogen Ion; LPA(16:1(9Z)/0:0); NAD; NADH; Oleoyl-CoA; PA(16:1(9Z)/18:3(6Z,9Z,12Z)); Palmitoleyl-CoA; Phosphate; TG(16:1(9Z)/18:3(6Z,9Z,12Z)/18:1(9Z)); Water; gamma-Linolenoyl-CoA

References
PMID 18238778, PMID 21873652, PMID 16214399, PMID 8944226, PMID 24549054, PMID 7772607, PMID 14702039, PMID 17974005